# Pyrimidine metabolism - Corynebacterium sp. sy039
KEGG pathway cory00240
Organism: Corynebacterium sp. sy039 (Prokaryotes > Bacteria > Actinomycetota > Corynebacterium)
Genes are placed on KEGG's reference pathway by orthology. The organism may not use every step.
Class: Metabolism > Nucleotide metabolism

[Pyrimidine ribonucleotide biosynthesis, UMP => UDP/UTP,CDP/CTP (module M00052, complete in this genome)]
1) UMP <=> UDP. ATP + UMP <=> ADP + UDP (R00158, EC 2.7.4.22). Catalysed by uridylate kinase: FQV43_06375.
2) UDP <=> UTP. ATP + UDP <=> ADP + UTP (R00156, EC 2.7.4.6). Catalysed by nucleoside-diphosphate kinase: FQV43_07775.
3) UTP => CTP. ATP + UTP + Ammonia <=> ADP + Orthophosphate + CTP (R00571, EC 6.3.4.2). Catalysed by CTP synthase: FQV43_04830. Alternatively: ATP + UTP + L-Glutamine + H2O <=> ADP + Orthophosphate + CTP + L-Glutamate (R00573, EC 6.3.4.2). Catalysed by CTP synthase: FQV43_04830.
4) CTP <=> CDP. ATP + CDP <=> ADP + CTP (R00570, EC 2.7.4.6). Catalysed by nucleoside-diphosphate kinase: FQV43_07775.

[Deoxyribonucleotide biosynthesis, ADP/GDP/CDP/UDP => dATP/dGTP/dCTP/dUTP (module M00053, complete in this genome)]
1) ADP => dADP. dADP + Thioredoxin disulfide + H2O <=> Thioredoxin + ADP (R02017, EC 1.17.4.1). Catalysed by ribonucleoside-diphosphate reductase alpha chain: nrdE (FQV43_08090); ribonucleoside-diphosphate reductase beta chain: nrdF (FQV43_08080).
2) dADP => dATP. ATP + dADP <=> ADP + dATP (R01137, EC 2.7.4.6). Catalysed by nucleoside-diphosphate kinase: FQV43_07775.
3) New starting compound: GDP => dGDP. dGDP + Thioredoxin disulfide + H2O <=> GDP + Thioredoxin (R02019, EC 1.17.4.1). Catalysed by ribonucleoside-diphosphate reductase alpha chain: nrdE; ribonucleoside-diphosphate reductase beta chain: nrdF.
4) dGDP => dGTP. ATP + dGDP <=> ADP + dGTP (R01857, EC 2.7.4.6). Catalysed by nucleoside-diphosphate kinase: FQV43_07775.
5) New starting compound: CDP => dCDP. dCDP + Thioredoxin disulfide + H2O <=> Thioredoxin + CDP (R02024, EC 1.17.4.1). Catalysed by ribonucleoside-diphosphate reductase alpha chain: nrdE; ribonucleoside-diphosphate reductase beta chain: nrdF.
6) dCDP <=> dCTP. ATP + dCDP <=> ADP + dCTP (R02326, EC 2.7.4.6). Catalysed by nucleoside-diphosphate kinase: FQV43_07775.
7) New starting compound: UDP => dUDP. dUDP + Thioredoxin disulfide + H2O <=> Thioredoxin + UDP (R02018, EC 1.17.4.1). Catalysed by ribonucleoside-diphosphate reductase alpha chain: nrdE; ribonucleoside-diphosphate reductase beta chain: nrdF.
8) dUDP <=> dUTP. ATP + dUDP <=> ADP + dUTP (R02331, EC 2.7.4.6). Catalysed by nucleoside-diphosphate kinase: FQV43_07775.

[De novo pyrimidine biosynthesis, glutamine (+ PRPP) => UMP (module M00051, partly present)]
1) L-Glutamine => Carbamoyl phosphate. 2 ATP + L-Glutamine + HCO3- + H2O <=> 2 ADP + Orthophosphate + L-Glutamate + Carbamoyl phosphate (R00575, EC 6.3.5.5). Catalysed by carbamoyl-phosphate synthase large subunit: carB (FQV43_05490); carbamoyl-phosphate synthase small subunit: carA (FQV43_05495).
2) Carbamoyl phosphate => N-Carbamoyl-L-aspartate. Carbamoyl phosphate + L-Aspartate <=> Orthophosphate + N-Carbamoyl-L-aspartate (R01397, EC 2.1.3.2). Catalysed by aspartate carbamoyltransferase catalytic subunit: FQV43_05505.
3) N-Carbamoyl-L-aspartate <=> (S)-Dihydroorotate. (S)-Dihydroorotate + H2O <=> N-Carbamoyl-L-aspartate (R01993, EC 3.5.2.3). Catalysed by dihydroorotase: FQV43_05500.
4) (S)-Dihydroorotate <=> Orotate. (S)-Dihydroorotate + Quinone <=> Orotate + Hydroquinone (R01868, EC 1.3.5.2). Catalysed by dihydroorotate dehydrogenase: FQV43_05175.
5) Orotate + 5-Phospho-alpha-D-ribose 1-diphosphate <=> Orotidine 5'-phosphate. Orotidine 5'-phosphate + Diphosphate <=> Orotate + 5-Phospho-alpha-D-ribose 1-diphosphate (R01870, EC 2.4.2.10). Catalysed by orotate phosphoribosyltransferase: FQV43_00790.
6) Orotidine 5'-phosphate => UMP. Orotidine 5'-phosphate <=> UMP + CO2 (R00965, EC 4.1.1.23). Catalysed by orotidine-5'-phosphate decarboxylase: pyrF (FQV43_05485).

[Pyrimidine deoxyribonucleotide biosynthesis, UDP => dTTP (module M00938, partly present)]
1) UDP => dUDP. Reaction R02018 (nrdE, nrdF), as in step 7 of module M00053.
2) dUDP <=> dUTP. Reaction R02331 (FQV43_07775), as in step 8 of module M00053.
3) dUTP => dUMP. dUTP + H2O <=> dUMP + Diphosphate (R02100, EC 3.6.1.23). Catalysed by dUTP diphosphatase: FQV43_05830.
4) dUMP => dTMP. dUMP + 5,10-Methylenetetrahydrofolate <=> Dihydrofolate + dTMP (R02101, EC 2.1.1.45). Catalysed by thymidylate synthase: FQV43_02785. Alternatively: 5,10-Methylenetetrahydrofolate + dUMP + NADPH + H+ <=> Tetrahydrofolate + dTMP + NADP+ (R06613, EC 2.1.1.148). Catalysed by thymidylate synthase (FAD): FQV43_06170.
5) dTMP => dTDP. Reaction R02094. No gene is listed for this step.
6) dTDP <=> dTTP. ATP + dTDP <=> ADP + dTTP (R02093, EC 2.7.4.6). Catalysed by nucleoside-diphosphate kinase: FQV43_07775.

[Further reactions]
* Uracil => UMP. UMP + Diphosphate <=> Uracil + 5-Phospho-alpha-D-ribose 1-diphosphate (R00966, EC 2.4.2.9). Catalysed by uracil phosphoribosyltransferase: FQV43_02085; pyrimidine operon attenuation protein / uracil phosphoribosyltransferase: pyrR (FQV43_05510).
* Deoxyuridine <=> Uracil. Deoxyuridine + Orthophosphate <=> Uracil + 2-Deoxy-D-ribose 1-phosphate (R02484, EC 2.4.2.4). Catalysed by thymidine phosphorylase: FQV43_07620.
* Thymidine <=> Thymine + 2-Deoxy-D-ribose 1-phosphate. Thymidine + Orthophosphate <=> Thymine + 2-Deoxy-D-ribose 1-phosphate (R01570, EC 2.4.2.4). Catalysed by thymidine phosphorylase: FQV43_07620.
* dTTP => dTMP. dTTP + H2O <=> dTMP + Diphosphate (R11323, EC 3.6.1.-). Catalysed by nucleoside triphosphate pyrophosphatase: FQV43_02135.
* UTP => UMP. UTP + H2O <=> UMP + Diphosphate (R00662, EC 3.6.1.-). Catalysed by nucleoside triphosphate pyrophosphatase: FQV43_02135.
* CTP => CMP. CTP + H2O <=> CMP + Diphosphate (R00515, EC 3.6.1.-). Catalysed by nucleoside triphosphate pyrophosphatase: FQV43_02135.
* Cytosine => Uracil. Cytosine + H2O <=> Uracil + Ammonia (R00974, EC 3.5.4.1). Catalysed by cytosine/creatinine deaminase: FQV43_09385; cytosine/creatinine deaminase: FQV43_09370.
* CMP <=> CDP. ATP + CMP <=> ADP + CDP (R00512, EC 2.7.4.25). Catalysed by CMP/dCMP kinase: FQV43_04880.
* dCMP <=> dCDP. ATP + dCMP <=> ADP + dCDP (R01665, EC 2.7.4.25). Catalysed by CMP/dCMP kinase: FQV43_04880.
* 2'-Deoxy-5-hydroxymethylcytidine-5'-diphosphate => 2'-Deoxy-5-hydroxymethylcytidine-5'-triphosphate. 2'-Deoxy-5-hydroxymethylcytidine-5'-diphosphate + ATP <=> 2'-Deoxy-5-hydroxymethylcytidine-5'-triphosphate + ADP (R00139, EC 2.7.4.6). Catalysed by nucleoside-diphosphate kinase: FQV43_07775.
* Deoxycytidine => Deoxyuridine. Deoxycytidine + H2O <=> Deoxyuridine + Ammonia (R02485, EC 3.5.4.5). Catalysed by cytidine deaminase: FQV43_07615.
* dCTP => dUTP. dCTP + H2O <=> dUTP + Ammonia (R02325, EC 3.5.4.13). Catalysed by dCTP deaminase: FQV43_00675.
* Cytidine => Uridine. Cytidine + H2O <=> Uridine + Ammonia (R01878, EC 3.5.4.5). Catalysed by cytidine deaminase: FQV43_07615.
* 5-Methylcytosine => Thymine. 5-Methylcytosine + H2O <=> Thymine + Ammonia (R01411, EC 3.5.4.1). Catalysed by cytosine/creatinine deaminase: FQV43_09385; cytosine/creatinine deaminase: FQV43_09370.

[Modules complete in this genome]
* Pyrimidine ribonucleotide biosynthesis, UMP => UDP/UTP,CDP/CTP (M00052)
* Deoxyribonucleotide biosynthesis, ADP/GDP/CDP/UDP => dATP/dGTP/dCTP/dUTP (M00053)
